bsubtilis (hollowjellyfish0405/GEM-Analysis-gapseq-AlphaGEM-Zebrafish): (S)-lactate fermentation to propanoate, acetate and hydrogen
Organism: an organism or community that the file does not name
16 reactions and 16 genes.

- Phosphate + Acetyl-CoA ⇌ CoA + Acetylphosphate in the cytosol. acetyl-CoA:phosphate acetyltransferase (EC 2.3.1.8), encoded by sp_P39646_P39646.
- ATP + Acetate ⇌ ADP + Acetylphosphate in the cytosol. ATP:acetate phosphotransferase (EC 2.7.2.1), encoded by sp_P37877_P37877.
- NAD + L-Malate ⇌ H+ + NADH + Oxaloacetate in the cytosol. (S)-malate:NAD+ oxidoreductase (EC 1.1.1.37), encoded by sp_P49814_P49814.
- NAD + L-Lactate ⇌ H+ + Pyruvate + NADH in the cytosol. (S)-Lactate:NAD+ oxidoreductase (EC 1.1.1.27), encoded by sp_P13714_P13714.
- Pyruvate + ATP + H2CO3 → Phosphate + H+ + ADP + Oxaloacetate in the cytosol. Pyruvate:carbon-dioxide ligase (ADP-forming) (EC 6.4.1.1), encoded by sp_Q9KWU4_Q9KWU4.
- H+ + D-methylmalonyl-CoA → CO2 + Propionyl-CoA in the cytosol. (S)-methylmalonyl-CoA carboxy-lyase (propanoyl-CoA-forming) (EC 7.2.4.3, 4.1.1.41), encoded by sp_O31825_O31825 and sp_P54541_P54541.
- L-Malate ⇌ H2O + Fumarate in the cytosol. (S)-malate hydro-lyase (fumarate-forming) (EC 4.2.1.2), encoded by sp_P07343_P07343 or sp_P26899_P26899.
- Fumarate + Menaquinol 8 → Succinate + Menaquinone 8 in the cytosol. fumarate reductase (EC 1.3.5.1), no gene assigned.
- Succinate + Ubiquinone-8 → Fumarate + Ubiquinol-8 in the cytosol. fumarate reductase complex (i.e. FRD, involved in anaerobic respiration, repressed in aerobic respiration) (EC 1.3.5.1), encoded by sp_P08065_P08065 or sp_P08066_P08066.
- Fumarate + 2-Demethylmenaquinol 8 → Succinate + 2-Demethylmenaquinone 8 in the cytosol. fumarate reductase (EC 1.3.5.1), no gene assigned.
- Succinate + Ubiquinone-6 → Fumarate + Ubiquinol-6 in the cytosol. Succinic dehydrogenase (EC 1.3.5.1), encoded by sp_P08065_P08065 or sp_P08066_P08066.
- Fumarate [cytosol] + mql7 [extracellular space] ⇌ Succinate [cytosol] + Menaquinone 7 [extracellular space]. succinate dehydrogenase (menaquinol 7:0 proton) (EC 1.3.5.1), no gene assigned.
- Fumarate [cytosol] + methymenaquinol 7 [extracellular space] → Succinate [cytosol] + methylmenaquinone 7 [extracellular space]. succinate dehydrogenase (methylmenaquinol 7: 0proton) (EC 1.3.5.1), no gene assigned.
- NAD + 3-Mercaptolactate ⇌ H+ + NADH + Mercaptopyruvate in the cytosol. 3-Mercaptolactate:NAD+ oxidoreductase (EC 1.1.1.27), encoded by sp_P13714_P13714.
- H+ + L-methylmalonyl-CoA → CO2 + Propionyl-CoA in the cytosol. methylmalonyl-CoA carboxy-lyase (EC 7.2.4.3, 4.1.1.41), encoded by (sp_O07610_O07610 or sp_O31826_O31826 or sp_P94547_P94547 or sp_P96575_P96575) and (sp_O31825_O31825 or sp_O34340_O34340 or sp_P54541_P54541).
- D-methylmalonyl-CoA [cytosol] + H+ [extracellular space] + Na+ [cytosol] → CO2 [cytosol] + Propionyl-CoA [cytosol] + Na+ [extracellular space]. S-methylmalonyl-CoA decarboxylase (sodium-transporting) (EC 7.2.4.3, 4.1.1.41), encoded by sp_O31825_O31825 and sp_P54541_P54541.